One subsystem of GCA_900106755.1 (dienerlab/2026_strain_course), a genome-scale metabolic model of an organism or community that the file does not name: 3 reactions and 4 genes.

1. O-acetyl-L-homoserine:methanethiol 3-amino-3-carboxypropyltransferase, EC 2.5.1.49
   MTTL + O-Acetyl-L-homoserine -> H+ + L-Methionine + Acetate  (cytosol)
   Genes: FNNN01000002_1_323 or FNNN01000024_1_49

2. O-acetyl-L-homoserine:hydrogen sulfide S-(3-amino-3-carboxypropyl)transferase, EC 2.5.1.49
   O-Acetyl-L-homoserine + H2S -> Homocysteine + Acetate  (cytosol)
   Genes: FNNN01000002_1_323 or FNNN01000024_1_49

3. O3-acetyl-L-serine:thiosulfate 2-amino-2-carboxyethyltransferase (reducing, L-cysteine-forming), EC 2.5.1.49
   O-Acetyl-L-serine + H2S2O3 + trdrd -> H+ + Acetate + L-Cysteine + Sulfite + trdox  (cytosol)
   Genes: FNNN01000002_1_323 or FNNN01000004_1_186 or FNNN01000008_1_37 or FNNN01000024_1_49

Subsystem: S-methyl-5-thio-alpha-D-ribose 1-phosphate degradation III